AGORA 1.03 Bacteroides sp. 3_1_23: Fatty acid synthesis
Organism: Bacteroides sp. 3_1_23
117 reactions and 20 genes.

1. 2-methylpropionyl-ACPmalonyl-[acyl-carrier-protein] C-acyltransferase (decarboxylating) (3OAS2M3)
   2-methylpropionyl-ACP,isobutyryl-ACP + H+ + Malonyl-[acyl-carrier protein] => 4-methyl-3-oxo-pentanoyl-ACP + acyl carrier protein + CO2  (cytosol)
   Genes: (457390.3.peg.2505 and 457390.3.peg.3) or (457390.3.peg.2505 and 457390.3.peg.3617) or (457390.3.peg.2505 and 457390.3.peg.800) or (457390.3.peg.3 and 457390.3.peg.3617 and 457390.3.peg.4067 and 457390.3.peg.4069 and 457390.3.peg.800) or (457390.3.peg.3617 and 457390.3.peg.4069) or (457390.3.peg.4069 and 457390.3.peg.800)

2. 4-methyl-3-oxo-pentanoyl-ACPNADP+ oxidoreductase (3OAR4M5)
   4-methyl-3-oxo-pentanoyl-ACP + H+ + NADPH <=> 4-methyl-3-hydroxy-pentanoyl-ACP + NADP+  (cytosol)
   Genes: 457390.3.peg.128 or 457390.3.peg.2959 or 457390.3.peg.3606 or 457390.3.peg.4066 or 457390.3.peg.4076 or 457390.3.peg.799

3. 4-methyl-3-hydroxy-pentanoyl-ACP hydro-lyase (3HAD4M5)
   4-methyl-3-hydroxy-pentanoyl-ACP => 4-methyl-trans-pent-2-enoyl-ACP + H2O  (cytosol)
   Genes: 457390.3.peg.4368

4. 4-methyl-trans-pent-2-enoyl-ACPNAD+ oxidoreductase (A-specific) (EAR4M5x)
   4-methyl-trans-pent-2-enoyl-ACP + H+ + NADH => 4-methyl-pentanoyl-ACP + NAD+  (cytosol)
   Genes: 457390.3.peg.4356

5. 4-methyl-pentanoyl-ACPmalonyl-[acyl-carrier-protein] C-acyltransferase (decarboxylating) (3OAS4M5)
   4-methyl-pentanoyl-ACP + H+ + Malonyl-[acyl-carrier protein] => 6-methyl-3-oxo-heptanoyl-ACP + acyl carrier protein + CO2  (cytosol)
   Genes: (457390.3.peg.2505 and 457390.3.peg.3) or (457390.3.peg.2505 and 457390.3.peg.3617) or (457390.3.peg.2505 and 457390.3.peg.800) or (457390.3.peg.3 and 457390.3.peg.3617 and 457390.3.peg.4067 and 457390.3.peg.4069 and 457390.3.peg.800) or (457390.3.peg.3617 and 457390.3.peg.4069) or (457390.3.peg.4069 and 457390.3.peg.800)

6. 6-methyl-3-oxo-heptanoyl-ACPNADP+ oxidoreductase (3OAR6M7)
   6-methyl-3-oxo-heptanoyl-ACP + H+ + NADPH <=> 6-methyl-3-hydroxy-heptanoyl-ACP + NADP+  (cytosol)
   Genes: 457390.3.peg.128 or 457390.3.peg.2959 or 457390.3.peg.3606 or 457390.3.peg.4066 or 457390.3.peg.4076 or 457390.3.peg.799

7. 6-methyl-3-hydroxy-heptanoyl-ACP hydro-lyase (3HAD6M7)
   6-methyl-3-hydroxy-heptanoyl-ACP => 6-methyl-trans-hept-2-enoyl-ACP + H2O  (cytosol)
   Genes: 457390.3.peg.4368

8. 6-methyl-trans-hept-2-enoyl-ACPNAD+ oxidoreductase (A-specific) (EAR6M7x)
   6-methyl-trans-hept-2-enoyl-ACP + H+ + NADH => 6-methyl-heptanoyl-ACP + NAD+  (cytosol)
   Genes: 457390.3.peg.4356

9. 6-methyl-heptanoyl-ACPmalonyl-[acyl-carrier-protein] C-acyltransferase (decarboxylating) (3OAS6M7)
   6-methyl-heptanoyl-ACP + H+ + Malonyl-[acyl-carrier protein] => 8-methyl-3-oxo-nonanoyl-ACP + acyl carrier protein + CO2  (cytosol)
   Genes: (457390.3.peg.2505 and 457390.3.peg.3) or (457390.3.peg.2505 and 457390.3.peg.3617) or (457390.3.peg.2505 and 457390.3.peg.800) or (457390.3.peg.3 and 457390.3.peg.3617 and 457390.3.peg.4067 and 457390.3.peg.4069 and 457390.3.peg.800) or (457390.3.peg.3617 and 457390.3.peg.4069) or (457390.3.peg.4069 and 457390.3.peg.800)

10. 8-methyl-3-oxo-nonanoyl-ACPNADP+ oxidoreductase (3OAR8M9)
   8-methyl-3-oxo-nonanoyl-ACP + H+ + NADPH <=> 8-methyl-3-hydroxy-nonanoyl-ACP + NADP+  (cytosol)
   Genes: 457390.3.peg.128 or 457390.3.peg.2959 or 457390.3.peg.3606 or 457390.3.peg.4066 or 457390.3.peg.4076 or 457390.3.peg.799

11. 8-methyl-3-hydroxy-nonanoyl-ACP hydro-lyase (3HAD8M9)
   8-methyl-3-hydroxy-nonanoyl-ACP => 8-methyl-trans-non-2-enoyl-ACP + H2O  (cytosol)
   Genes: 457390.3.peg.4368

12. 8-methyl-trans-non-2-enoyl-ACPNAD+ oxidoreductase (A-specific) (EAR8M9x)
   8-methyl-trans-non-2-enoyl-ACP + H+ + NADH => 8-methyl-nonanoyl-ACP + NAD+  (cytosol)
   Genes: 457390.3.peg.4356

13. 8-methyl-nonanoyl-ACPmalonyl-[acyl-carrier-protein] C-acyltransferase (decarboxylating) (3OAS8M9)
   8-methyl-nonanoyl-ACP + H+ + Malonyl-[acyl-carrier protein] => 10-methyl-3-oxo-undecanoyl-ACP + acyl carrier protein + CO2  (cytosol)
   Genes: (457390.3.peg.2505 and 457390.3.peg.3) or (457390.3.peg.2505 and 457390.3.peg.3617) or (457390.3.peg.2505 and 457390.3.peg.800) or (457390.3.peg.3 and 457390.3.peg.3617 and 457390.3.peg.4067 and 457390.3.peg.4069 and 457390.3.peg.800) or (457390.3.peg.3617 and 457390.3.peg.4069) or (457390.3.peg.4069 and 457390.3.peg.800)

14. 10-methyl-3-oxo-undecanoyl-ACPNADP+ oxidoreductase (3OAR10M11)
   10-methyl-3-oxo-undecanoyl-ACP + H+ + NADPH <=> 10-methyl-3-hydroxy-undecanoyl-ACP + NADP+  (cytosol)
   Genes: 457390.3.peg.128 or 457390.3.peg.2959 or 457390.3.peg.3606 or 457390.3.peg.4066 or 457390.3.peg.4076 or 457390.3.peg.799

15. 10-methyl-3-hydroxy-undecanoyl-ACP hydro-lyase (3HAD10M11)
   10-methyl-3-hydroxy-undecanoyl-ACP => 10-methyl-trans-undec-2-enoyl-ACP + H2O  (cytosol)
   Genes: 457390.3.peg.4368

16. 10-methyl-trans-undec-2-enoyl-ACPNAD+ oxidoreductase (A-specific) (EAR10M11x)
   10-methyl-trans-undec-2-enoyl-ACP + H+ + NADH => 10-methyl-undecanoyl-ACP + NAD+  (cytosol)
   Genes: 457390.3.peg.4356

17. 10-methyl-undecanoyl-ACPmalonyl-[acyl-carrier-protein] C-acyltransferase (decarboxylating) (3OAS10M11)
   10-methyl-undecanoyl-ACP + H+ + Malonyl-[acyl-carrier protein] => 12-methyl-3-oxo-tridecanoyl-ACP + acyl carrier protein + CO2  (cytosol)
   Genes: (457390.3.peg.2505 and 457390.3.peg.3) or (457390.3.peg.2505 and 457390.3.peg.3617) or (457390.3.peg.2505 and 457390.3.peg.800) or (457390.3.peg.3 and 457390.3.peg.3617 and 457390.3.peg.4067 and 457390.3.peg.4069 and 457390.3.peg.800) or (457390.3.peg.3617 and 457390.3.peg.4069) or (457390.3.peg.4069 and 457390.3.peg.800)

18. 12-methyl-3-oxo-tridecanoyl-ACPNADP+ oxidoreductase (3OAR12M13)
   12-methyl-3-oxo-tridecanoyl-ACP + H+ + NADPH <=> 12-methyl-3-hydroxy-tridecanoyl-ACP + NADP+  (cytosol)
   Genes: 457390.3.peg.128 or 457390.3.peg.2959 or 457390.3.peg.3606 or 457390.3.peg.4066 or 457390.3.peg.4076 or 457390.3.peg.799

19. 12-methyl-3-hydroxy-tridecanoyl-ACP hydro-lyase (3HAD12M13)
   12-methyl-3-hydroxy-tridecanoyl-ACP => 12-methyl-trans-tridec-2-enoyl-ACP + H2O  (cytosol)
   Genes: 457390.3.peg.4368

20. 12-methyl-trans-tridec-2-enoyl-ACPNAD+ oxidoreductase (A-specific) (EAR12M13x)
   12-methyl-trans-tridec-2-enoyl-ACP + H+ + NADH => 12-methyl-tridecanoyl-ACP + NAD+  (cytosol)
   Genes: 457390.3.peg.4356

21. 12-methyl-tridecanoyl-ACPmalonyl-[acyl-carrier-protein] C-acyltransferase (decarboxylating) (3OAS12M13)
   12-methyl-tridecanoyl-ACP + H+ + Malonyl-[acyl-carrier protein] => 14-methyl-3-oxo-pentadecanoyl-ACP + acyl carrier protein + CO2  (cytosol)
   Genes: (457390.3.peg.2505 and 457390.3.peg.3) or (457390.3.peg.2505 and 457390.3.peg.3617) or (457390.3.peg.2505 and 457390.3.peg.800) or (457390.3.peg.3 and 457390.3.peg.3617 and 457390.3.peg.4067 and 457390.3.peg.4069 and 457390.3.peg.800) or (457390.3.peg.3617 and 457390.3.peg.4069) or (457390.3.peg.4069 and 457390.3.peg.800)

22. 14-methyl-3-oxo-pentadecanoyl-ACPNADP+ oxidoreductase (3OAR14M15)
   14-methyl-3-oxo-pentadecanoyl-ACP + H+ + NADPH <=> 14-methyl-3-hydroxy-pentadecanoyl-ACP + NADP+  (cytosol)
   Genes: 457390.3.peg.128 or 457390.3.peg.2959 or 457390.3.peg.3606 or 457390.3.peg.4066 or 457390.3.peg.4076 or 457390.3.peg.799

23. 14-methyl-3-hydroxy-pentadecanoyl-ACP hydro-lyase (3HAD14M15)
   14-methyl-3-hydroxy-pentadecanoyl-ACP => 14-methyl-trans-pentadec-2-enoyl-ACP + H2O  (cytosol)
   Genes: 457390.3.peg.4368

24. 14-methyl-trans-pentadec-2-enoyl-ACPNAD+ oxidoreductase (A-specific) (EAR14M15x)
   14-methyl-trans-pentadec-2-enoyl-ACP + H+ + NADH => 14-methyl-pentadecanoyl-ACP + NAD+  (cytosol)
   Genes: 457390.3.peg.4356

25. acyl-[acyl-carrier-protein] synthetase  (n-C12:0) (AACPS7), EC 6.2.1.
   acyl carrier protein + ATP + laurate => AMP + Dodecanoyl-ACP (n-C12:0ACP) + Diphosphate  (cytosol)

26. 3-oxoacyl-[acyl-carrier-protein] synthase (n-C14:0) (3OAS140), EC 2.3.1.86
   Dodecanoyl-ACP (n-C12:0ACP) + H+ + Malonyl-[acyl-carrier protein] => 3-Oxotetradecanoyl-[acyl-carrier protein] + acyl carrier protein + CO2  (cytosol)
   Genes: (457390.3.peg.2505 and 457390.3.peg.3) or (457390.3.peg.2505 and 457390.3.peg.3617) or (457390.3.peg.2505 and 457390.3.peg.800) or (457390.3.peg.3 and 457390.3.peg.3617 and 457390.3.peg.4067 and 457390.3.peg.4069 and 457390.3.peg.4075 and 457390.3.peg.800) or (457390.3.peg.3617 and 457390.3.peg.4069) or (457390.3.peg.4069 and 457390.3.peg.800)

27. 3-oxoacyl-[acyl-carrier-protein] reductase (n-C14:0) (3OAR140), EC 1.1.1.100, 2.3.1.-, 2.3.1.85
   3-Oxotetradecanoyl-[acyl-carrier protein] + H+ + NADPH <=> (R)-3-Hydroxytetradecanoyl-[acyl-carrier protein] + NADP+  (cytosol)
   Genes: 457390.3.peg.128 or 457390.3.peg.2959 or 457390.3.peg.3606 or 457390.3.peg.4066 or 457390.3.peg.4076 or 457390.3.peg.799

28. 3-hydroxyacyl-[acyl-carrier-protein] dehydratase (n-C14:0) (3HAD140), EC 2.3.1.-, 2.3.1.85, 2.3.1.86
   (R)-3-Hydroxytetradecanoyl-[acyl-carrier protein] => H2O + trans-Tetradec-2-enoyl-[acyl-carrier protein]  (cytosol)
   Genes: 457390.3.peg.4368

29. enoyl-[acyl-carrier-protein] reductase (NADH) (n-C14:0) (EAR140x), EC 2.3.1.-
   H+ + NADH + trans-Tetradec-2-enoyl-[acyl-carrier protein] => Myristoyl-ACP (n-C14:0ACP) + NAD+  (cytosol)
   Genes: 457390.3.peg.4356

30. 3-oxoacyl-[acyl-carrier-protein] synthase (n-C16:0) (3OAS160), EC 2.3.1.86
   H+ + Malonyl-[acyl-carrier protein] + Myristoyl-ACP (n-C14:0ACP) => 3-Oxohexadecanoyl-[acyl-carrier protein] + acyl carrier protein + CO2  (cytosol)
   Genes: (457390.3.peg.2505 and 457390.3.peg.3) or (457390.3.peg.2505 and 457390.3.peg.3617) or (457390.3.peg.2505 and 457390.3.peg.800) or (457390.3.peg.3 and 457390.3.peg.3617 and 457390.3.peg.4067 and 457390.3.peg.4069 and 457390.3.peg.4075 and 457390.3.peg.800) or (457390.3.peg.3617 and 457390.3.peg.4069) or (457390.3.peg.4069 and 457390.3.peg.800)

31. 3-oxoacyl-[acyl-carrier-protein] reductase (n-C16:0) (3OAR160), EC 1.1.1.100, 2.3.1.-, 2.3.1.85
   3-Oxohexadecanoyl-[acyl-carrier protein] + H+ + NADPH <=> R-3-hydroxypalmitoyl-[acyl-carrier protein] + NADP+  (cytosol)
   Genes: 457390.3.peg.128 or 457390.3.peg.2959 or 457390.3.peg.3606 or 457390.3.peg.4066 or 457390.3.peg.4076 or 457390.3.peg.799

32. 3-hydroxyacyl-[acyl-carrier-protein] dehydratase (n-C16:0) (3HAD160), EC 2.3.1.-, 2.3.1.85, 2.3.1.86
   R-3-hydroxypalmitoyl-[acyl-carrier protein] => H2O + trans-Hexadec-2-enoyl-[acyl-carrier protein]  (cytosol)
   Genes: 457390.3.peg.4368

33. enoyl-[acyl-carrier-protein] reductase (NADH) (n-C16:0) (EAR160x), EC 1.3.1.9
   H+ + NADH + trans-Hexadec-2-enoyl-[acyl-carrier protein] => NAD+ + Palmitoyl-ACP (n-C16:0ACP)  (cytosol)
   Genes: 457390.3.peg.4356

34. 3-oxoacyl-[acyl-carrier-protein] synthase (n-C18:0) (3OAS180), EC 2.3.1.41
   H+ + Malonyl-[acyl-carrier protein] + Palmitoyl-ACP (n-C16:0ACP) => 3-Oxooctadecanoyl-[acyl-carrier protein] + acyl carrier protein + CO2  (cytosol)
   Genes: (457390.3.peg.2505 and 457390.3.peg.3) or (457390.3.peg.2505 and 457390.3.peg.3617) or (457390.3.peg.2505 and 457390.3.peg.800) or (457390.3.peg.3 and 457390.3.peg.3617 and 457390.3.peg.4067 and 457390.3.peg.4069 and 457390.3.peg.800) or (457390.3.peg.3617 and 457390.3.peg.4069) or (457390.3.peg.4069 and 457390.3.peg.800)

35. 3-oxoacyl-[acyl-carrier-protein] reductase (n-C18:0) (3OAR180), EC 1.1.1.100
   3-Oxooctadecanoyl-[acyl-carrier protein] + H+ + NADPH <=> (R)-3-Hydroxyoctadecanoyl-[acyl-carrier protein] + NADP+  (cytosol)
   Genes: 457390.3.peg.128 or 457390.3.peg.2959 or 457390.3.peg.3606 or 457390.3.peg.4066 or 457390.3.peg.4076 or 457390.3.peg.799

36. 3-hydroxyacyl-[acyl-carrier-protein] dehydratase (n-C18:0) (3HAD180), EC 2.3.1.-, 4.2.1.-, 4.2.1.61
   (R)-3-Hydroxyoctadecanoyl-[acyl-carrier protein] => H2O + trans-octadec-2-enoyl-[acyl-carrier protein]  (cytosol)
   Genes: 457390.3.peg.4368

37. enoyl-[acyl-carrier-protein] reductase (NADH) (n-C18:0) (EAR180x), EC 1.3.1.9
   H+ + NADH + trans-octadec-2-enoyl-[acyl-carrier protein] => NAD+ + Octadecanoyl-ACP (n-C18:0ACP)  (cytosol)
   Genes: 457390.3.peg.4356

38. 3-hydroxy-palmetoyl-ACP synthesis (KAS_HP)
   2 H+ + Malonyl-[acyl-carrier protein] + Myristoyl-ACP (n-C14:0ACP) + NADPH => R-3-hydroxypalmitoyl-[acyl-carrier protein] + acyl carrier protein + CO2 + NADP+  (cytosol)

39. 3-methylbutanoyl-ACPmalonyl-[acyl-carrier-protein] C-acyltransferase (decarboxylating) (3OAS3M4)
   3-methylbutanoyl-ACP,isovaleryl-ACP + H+ + Malonyl-[acyl-carrier protein] => 5-methyl-3-oxo-hexanoyl-ACP + acyl carrier protein + CO2  (cytosol)
   Genes: (457390.3.peg.2505 and 457390.3.peg.3) or (457390.3.peg.2505 and 457390.3.peg.3617) or (457390.3.peg.2505 and 457390.3.peg.800) or (457390.3.peg.3 and 457390.3.peg.3617 and 457390.3.peg.4067 and 457390.3.peg.4069 and 457390.3.peg.800) or (457390.3.peg.3617 and 457390.3.peg.4069) or (457390.3.peg.4069 and 457390.3.peg.800)

40. 5-methyl-3-oxo-hexanoyl-ACPNADP+ oxidoreductase (3OAR5M6)
   5-methyl-3-oxo-hexanoyl-ACP + H+ + NADPH <=> 5-methyl-3-hydroxy-hexanoyl-ACP + NADP+  (cytosol)
   Genes: 457390.3.peg.128 or 457390.3.peg.2959 or 457390.3.peg.3606 or 457390.3.peg.4066 or 457390.3.peg.4076 or 457390.3.peg.799

41. 5-methyl-3-hydroxy-hexanoyl-ACP hydro-lyase (3HAD5M6)
   5-methyl-3-hydroxy-hexanoyl-ACP => 5-methyl-trans-hex-2-enoyl-ACP + H2O  (cytosol)
   Genes: 457390.3.peg.4368

42. 5-methyl-trans-hex-2-enoyl-ACPNAD+ oxidoreductase (A-specific) (EAR5M6x)
   5-methyl-trans-hex-2-enoyl-ACP + H+ + NADH => 5-methyl-hexanoyl-ACP + NAD+  (cytosol)
   Genes: 457390.3.peg.4356

43. 5-methyl-hexanoyl-ACPmalonyl-[acyl-carrier-protein] C-acyltransferase (decarboxylating) (3OAS5M6)
   5-methyl-hexanoyl-ACP + H+ + Malonyl-[acyl-carrier protein] => 7-methyl-3-oxo-octanoyl-ACP + acyl carrier protein + CO2  (cytosol)
   Genes: (457390.3.peg.2505 and 457390.3.peg.3) or (457390.3.peg.2505 and 457390.3.peg.3617) or (457390.3.peg.2505 and 457390.3.peg.800) or (457390.3.peg.3 and 457390.3.peg.3617 and 457390.3.peg.4067 and 457390.3.peg.4069 and 457390.3.peg.800) or (457390.3.peg.3617 and 457390.3.peg.4069) or (457390.3.peg.4069 and 457390.3.peg.800)

44. 7-methyl-3-oxo-octanoyl-ACPNADP+ oxidoreductase (3OAR7M8)
   7-methyl-3-oxo-octanoyl-ACP + H+ + NADPH <=> 7-methyl-3-hydroxy-octanoyl-ACP + NADP+  (cytosol)
   Genes: 457390.3.peg.128 or 457390.3.peg.2959 or 457390.3.peg.3606 or 457390.3.peg.4066 or 457390.3.peg.4076 or 457390.3.peg.799

45. 7-methyl-3-hydroxy-octanoyl-ACP hydro-lyase (3HAD7M8)
   7-methyl-3-hydroxy-octanoyl-ACP => 7-methyl-trans-oct-2-enoyl-ACP + H2O  (cytosol)
   Genes: 457390.3.peg.4368

46. 7-methyl-trans-oct-2-enoyl-ACPNAD+ oxidoreductase (A-specific) (EAR7M8x)
   7-methyl-trans-oct-2-enoyl-ACP + H+ + NADH => 7-methyl-octanoyl-ACP + NAD+  (cytosol)
   Genes: 457390.3.peg.4356

47. 7-methyl-octanoyl-ACPmalonyl-[acyl-carrier-protein] C-acyltransferase (decarboxylating) (3OAS7M8)
   7-methyl-octanoyl-ACP + H+ + Malonyl-[acyl-carrier protein] => 9-methyl-3-oxo-decanoyl-ACP + acyl carrier protein + CO2  (cytosol)
   Genes: (457390.3.peg.2505 and 457390.3.peg.3) or (457390.3.peg.2505 and 457390.3.peg.3617) or (457390.3.peg.2505 and 457390.3.peg.800) or (457390.3.peg.3 and 457390.3.peg.3617 and 457390.3.peg.4067 and 457390.3.peg.4069 and 457390.3.peg.800) or (457390.3.peg.3617 and 457390.3.peg.4069) or (457390.3.peg.4069 and 457390.3.peg.800)

48. 9-methyl-3-oxo-decanoyl-ACPNADP+ oxidoreductase (3OAR9M10)
   9-methyl-3-oxo-decanoyl-ACP + H+ + NADPH <=> 9-methyl-3-hydroxy-decanoyl-ACP + NADP+  (cytosol)
   Genes: 457390.3.peg.128 or 457390.3.peg.2959 or 457390.3.peg.3606 or 457390.3.peg.4066 or 457390.3.peg.4076 or 457390.3.peg.799

49. 9-methyl-3-hydroxy-decanoyl-ACP hydro-lyase (3HAD9M10)
   9-methyl-3-hydroxy-decanoyl-ACP => 9-methyl-trans-dec-2-enoyl-ACP + H2O  (cytosol)
   Genes: 457390.3.peg.4368

50. 9-methyl-trans-dec-2-enoyl-ACPNAD+ oxidoreductase (A-specific) (EAR9M10x)
   9-methyl-trans-dec-2-enoyl-ACP + H+ + NADH => 9-methyl-decanoyl-ACP + NAD+  (cytosol)
   Genes: 457390.3.peg.4356

51. 9-methyl-decanoyl-ACPmalonyl-[acyl-carrier-protein] C-acyltransferase (decarboxylating) (3OAS9M10)
   9-methyl-decanoyl-ACP + H+ + Malonyl-[acyl-carrier protein] => 11-methyl-3-oxo-dodecanoyl-ACP + acyl carrier protein + CO2  (cytosol)
   Genes: (457390.3.peg.2505 and 457390.3.peg.3) or (457390.3.peg.2505 and 457390.3.peg.3617) or (457390.3.peg.2505 and 457390.3.peg.800) or (457390.3.peg.3 and 457390.3.peg.3617 and 457390.3.peg.4067 and 457390.3.peg.4069 and 457390.3.peg.800) or (457390.3.peg.3617 and 457390.3.peg.4069) or (457390.3.peg.4069 and 457390.3.peg.800)

52. 11-methyl-3-oxo-dodecanoyl-ACPNADP+ oxidoreductase (3OAR11M12)
   11-methyl-3-oxo-dodecanoyl-ACP + H+ + NADPH <=> 11-methyl-3-hydroxy-dodecanoyl-ACP + NADP+  (cytosol)
   Genes: 457390.3.peg.128 or 457390.3.peg.2959 or 457390.3.peg.3606 or 457390.3.peg.4066 or 457390.3.peg.4076 or 457390.3.peg.799

53. 11-methyl-3-hydroxy-dodecanoyl-ACP hydro-lyase (3HAD11M12)
   11-methyl-3-hydroxy-dodecanoyl-ACP => 11-methyl-trans-dodec-2-enoyl-ACP + H2O  (cytosol)
   Genes: 457390.3.peg.4368

54. 11-methyl-trans-dodec-2-enoyl-ACPNAD+ oxidoreductase (A-specific) (EAR11M12x)
   11-methyl-trans-dodec-2-enoyl-ACP + H+ + NADH => 11-methyl-dodecanoyl-ACP + NAD+  (cytosol)
   Genes: 457390.3.peg.4356

55. 11-methyl-dodecanoyl-ACPmalonyl-[acyl-carrier-protein] C-acyltransferase (decarboxylating) (3OAS11M12)
   11-methyl-dodecanoyl-ACP + H+ + Malonyl-[acyl-carrier protein] => 13-methyl-3-oxo-tetra-decanoyl-ACP + acyl carrier protein + CO2  (cytosol)
   Genes: (457390.3.peg.2505 and 457390.3.peg.3) or (457390.3.peg.2505 and 457390.3.peg.3617) or (457390.3.peg.2505 and 457390.3.peg.800) or (457390.3.peg.3 and 457390.3.peg.3617 and 457390.3.peg.4067 and 457390.3.peg.4069 and 457390.3.peg.800) or (457390.3.peg.3617 and 457390.3.peg.4069) or (457390.3.peg.4069 and 457390.3.peg.800)

56. 13-methyl-3-oxo-tetra-decanoyl-ACPNADP+ oxidoreductase (3OAR13M14)
   13-methyl-3-oxo-tetra-decanoyl-ACP + H+ + NADPH <=> 13-methyl-3-hydroxy-tetra-decanoyl-ACP + NADP+  (cytosol)
   Genes: 457390.3.peg.128 or 457390.3.peg.2959 or 457390.3.peg.3606 or 457390.3.peg.4066 or 457390.3.peg.4076 or 457390.3.peg.799

57. 13-methyl-3-hydroxy-tetra-decanoyl-ACP hydro-lyase (3HAD13M14)
   13-methyl-3-hydroxy-tetra-decanoyl-ACP => 13-methyl-trans-tetra-dec-2-enoyl-ACP + H2O  (cytosol)
   Genes: 457390.3.peg.4368

58. 13-methyl-trans-tetra-dec-2-enoyl-ACPNAD+ oxidoreductase (A-specific) (EAR13M14x)
   13-methyl-trans-tetra-dec-2-enoyl-ACP + H+ + NADH => 13-methyl-tetra-decanoyl-ACP + NAD+  (cytosol)
   Genes: 457390.3.peg.4356

59. 13-methyl-tetra-decanoyl-ACPmalonyl-[acyl-carrier-protein] C-acyltransferase (decarboxylating) (3OAS13M14)
   13-methyl-tetra-decanoyl-ACP + H+ + Malonyl-[acyl-carrier protein] => 15-methyl-3-oxo-hexa-decanoyl-ACP + acyl carrier protein + CO2  (cytosol)
   Genes: (457390.3.peg.2505 and 457390.3.peg.3) or (457390.3.peg.2505 and 457390.3.peg.3617) or (457390.3.peg.2505 and 457390.3.peg.800) or (457390.3.peg.3 and 457390.3.peg.3617 and 457390.3.peg.4067 and 457390.3.peg.4069 and 457390.3.peg.800) or (457390.3.peg.3617 and 457390.3.peg.4069) or (457390.3.peg.4069 and 457390.3.peg.800)

60. 15-methyl-3-oxo-hexa-decanoyl-ACPNADP+ oxidoreductase (3OAR15M16)
   15-methyl-3-oxo-hexa-decanoyl-ACP + H+ + NADPH <=> 15-methyl-3-hydroxy-hexa-decanoyl-ACP + NADP+  (cytosol)
   Genes: 457390.3.peg.128 or 457390.3.peg.2959 or 457390.3.peg.3606 or 457390.3.peg.4066 or 457390.3.peg.4076 or 457390.3.peg.799

61. 15-methyl-3-hydroxy-hexa-decanoyl-ACP hydro-lyase (3HAD15M16)
   15-methyl-3-hydroxy-hexa-decanoyl-ACP => 15-methyl-trans-hexa-dec-2-enoyl-ACP + H2O  (cytosol)
   Genes: 457390.3.peg.4368

62. 15-methyl-trans-hexa-dec-2-enoyl-ACPNAD+ oxidoreductase (A-specific) (EAR15M16x)
   15-methyl-trans-hexa-dec-2-enoyl-ACP + H+ + NADH => 15-methyl-hexa-decanoyl-ACP + NAD+  (cytosol)
   Genes: 457390.3.peg.4356

63. 4-methyl-3-oxo-hexanoyl-ACPmalonyl-[acyl-carrier-protein] C-acyltransferase (decarboxylating) (3OAS4M3O6)
   2-methylbutanoyl-ACP,2-methylbutyryl-ACP + H+ + Malonyl-[acyl-carrier protein] => 4-methyl-3-oxo-hexanoyl-ACP + acyl carrier protein + CO2  (cytosol)
   Genes: (457390.3.peg.2505 and 457390.3.peg.3) or (457390.3.peg.2505 and 457390.3.peg.3617) or (457390.3.peg.2505 and 457390.3.peg.800) or (457390.3.peg.3 and 457390.3.peg.3617 and 457390.3.peg.4067 and 457390.3.peg.4069 and 457390.3.peg.800) or (457390.3.peg.3617 and 457390.3.peg.4069) or (457390.3.peg.4069 and 457390.3.peg.800)

64. 4-methyl-3-oxo-hexanoyl-ACPNADP+ oxidoreductase (3OAR4M6)
   4-methyl-3-oxo-hexanoyl-ACP + H+ + NADPH <=> 4-methyl-3-hydroxy-hexanoyl-ACP + NADP+  (cytosol)
   Genes: 457390.3.peg.128 or 457390.3.peg.2959 or 457390.3.peg.3606 or 457390.3.peg.4066 or 457390.3.peg.4076 or 457390.3.peg.799

65. 4-methyl-3-hydroxy-hexanoyl-ACP hydro-lyase (3HAD4M6)
   4-methyl-3-hydroxy-hexanoyl-ACP => 4-methyl-trans-hex-2-enoyl-ACP + H2O  (cytosol)
   Genes: 457390.3.peg.4368

66. 4-methyl-trans-hex-2-enoyl-ACPNAD+ oxidoreductase (A-specific) (EAR4M6x)
   4-methyl-trans-hex-2-enoyl-ACP + H+ + NADH => 4-methyl-hexanoyl-ACP + NAD+  (cytosol)
   Genes: 457390.3.peg.4356

67. 4-methyl-hexanoyl-ACPmalonyl-[acyl-carrier-protein] C-acyltransferase (decarboxylating) (3OAS4M6)
   4-methyl-hexanoyl-ACP + H+ + Malonyl-[acyl-carrier protein] => 6-methyl-3-oxo-octanoyl-ACP + acyl carrier protein + CO2  (cytosol)
   Genes: (457390.3.peg.2505 and 457390.3.peg.3) or (457390.3.peg.2505 and 457390.3.peg.3617) or (457390.3.peg.2505 and 457390.3.peg.800) or (457390.3.peg.3 and 457390.3.peg.3617 and 457390.3.peg.4067 and 457390.3.peg.4069 and 457390.3.peg.800) or (457390.3.peg.3617 and 457390.3.peg.4069) or (457390.3.peg.4069 and 457390.3.peg.800)

68. 6-methyl-3-oxo-octanoyl-ACPNADP+ oxidoreductase (3OAR6M8)
   6-methyl-3-oxo-octanoyl-ACP + H+ + NADPH <=> 6-methyl-3-hydroxy-octanoyl-ACP + NADP+  (cytosol)
   Genes: 457390.3.peg.128 or 457390.3.peg.2959 or 457390.3.peg.3606 or 457390.3.peg.4066 or 457390.3.peg.4076 or 457390.3.peg.799

69. 6-methyl-3-hydroxy-octanoyl-ACP hydro-lyase (3HAD6M8)
   6-methyl-3-hydroxy-octanoyl-ACP => 6-methyl-trans-oct-2-enoyl-ACP + H2O  (cytosol)
   Genes: 457390.3.peg.4368

70. 6-methyl-trans-oct-2-enoyl-ACPNAD+ oxidoreductase (A-specific) (EAR6M8x)
   6-methyl-trans-oct-2-enoyl-ACP + H+ + NADH => 6-methyl-octanoyl-ACP + NAD+  (cytosol)
   Genes: 457390.3.peg.4356

71. 6-methyl-octanoyl-ACPmalonyl-[acyl-carrier-protein] C-acyltransferase (decarboxylating) (3OAS6M8)
   6-methyl-octanoyl-ACP + H+ + Malonyl-[acyl-carrier protein] => 8-methyl-3-oxo-decanoyl-ACP + acyl carrier protein + CO2  (cytosol)
   Genes: (457390.3.peg.2505 and 457390.3.peg.3) or (457390.3.peg.2505 and 457390.3.peg.3617) or (457390.3.peg.2505 and 457390.3.peg.800) or (457390.3.peg.3 and 457390.3.peg.3617 and 457390.3.peg.4067 and 457390.3.peg.4069 and 457390.3.peg.800) or (457390.3.peg.3617 and 457390.3.peg.4069) or (457390.3.peg.4069 and 457390.3.peg.800)

72. 8-methyl-3-oxo-decanoyl-ACPNADP+ oxidoreductase (3OAR8M10)
   8-methyl-3-oxo-decanoyl-ACP + H+ + NADPH <=> 8-methyl-3-hydroxy-decanoyl-ACP + NADP+  (cytosol)
   Genes: 457390.3.peg.128 or 457390.3.peg.2959 or 457390.3.peg.3606 or 457390.3.peg.4066 or 457390.3.peg.4076 or 457390.3.peg.799

73. 8-methyl-3-hydroxy-decanoyl-ACP hydro-lyase (3HAD8M10)
   8-methyl-3-hydroxy-decanoyl-ACP => 8-methyl-trans-dec-2-enoyl-ACP + H2O  (cytosol)
   Genes: 457390.3.peg.4368

74. 8-methyl-trans-dec-2-enoyl-ACPNAD+ oxidoreductase (A-specific) (EAR8M10x)
   8-methyl-trans-dec-2-enoyl-ACP + H+ + NADH => 8-methyl-decanoyl-ACP + NAD+  (cytosol)
   Genes: 457390.3.peg.4356

75. 8-methyl-decanoyl-ACPmalonyl-[acyl-carrier-protein] C-acyltransferase (decarboxylating) (3OAS8M10)
   8-methyl-decanoyl-ACP + H+ + Malonyl-[acyl-carrier protein] => 10-methyl-3-oxo-dodecanoyl-ACP + acyl carrier protein + CO2  (cytosol)
   Genes: (457390.3.peg.2505 and 457390.3.peg.3) or (457390.3.peg.2505 and 457390.3.peg.3617) or (457390.3.peg.2505 and 457390.3.peg.800) or (457390.3.peg.3 and 457390.3.peg.3617 and 457390.3.peg.4067 and 457390.3.peg.4069 and 457390.3.peg.800) or (457390.3.peg.3617 and 457390.3.peg.4069) or (457390.3.peg.4069 and 457390.3.peg.800)

76. 10-methyl-3-oxo-dodecanoyl-ACPNADP+ oxidoreductase (3OAR10M12)
   10-methyl-3-oxo-dodecanoyl-ACP + H+ + NADPH <=> 10-methyl-3-hydroxy-dodecanoyl-ACP + NADP+  (cytosol)
   Genes: 457390.3.peg.128 or 457390.3.peg.2959 or 457390.3.peg.3606 or 457390.3.peg.4066 or 457390.3.peg.4076 or 457390.3.peg.799

77. 10-methyl-3-hydroxy-dodecanoyl-ACP hydro-lyase (3HAD10M12)
   10-methyl-3-hydroxy-dodecanoyl-ACP => 10-methyl-trans-dodec-2-enoyl-ACP + H2O  (cytosol)
   Genes: 457390.3.peg.4368

78. 10-methyl-trans-dodec-2-enoyl-ACPNAD+ oxidoreductase (A-specific) (EAR10M12x)
   10-methyl-trans-dodec-2-enoyl-ACP + H+ + NADH => 10-methyl-dodecanoyl-ACP + NAD+  (cytosol)
   Genes: 457390.3.peg.4356

79. 10-methyl-dodecanoyl-ACPmalonyl-[acyl-carrier-protein] C-acyltransferase (decarboxylating) (3OAS10M12)
   10-methyl-dodecanoyl-ACP + H+ + Malonyl-[acyl-carrier protein] => 12-methyl-3-oxo-tetra-decanoyl-ACP + acyl carrier protein + CO2  (cytosol)
   Genes: (457390.3.peg.2505 and 457390.3.peg.3) or (457390.3.peg.2505 and 457390.3.peg.3617) or (457390.3.peg.2505 and 457390.3.peg.800) or (457390.3.peg.3 and 457390.3.peg.3617 and 457390.3.peg.4067 and 457390.3.peg.4069 and 457390.3.peg.800) or (457390.3.peg.3617 and 457390.3.peg.4069) or (457390.3.peg.4069 and 457390.3.peg.800)

80. 12-methyl-3-oxo-tetra-decanoyl-ACPNADP+ oxidoreductase (3OAR12M14)
   12-methyl-3-oxo-tetra-decanoyl-ACP + H+ + NADPH <=> 12-methyl-3-hydroxy-tetra-decanoyl-ACP + NADP+  (cytosol)
   Genes: 457390.3.peg.128 or 457390.3.peg.2959 or 457390.3.peg.3606 or 457390.3.peg.4066 or 457390.3.peg.4076 or 457390.3.peg.799

81. 12-methyl-3-hydroxy-tetra-decanoyl-ACP hydro-lyase (3HAD12M14)
   12-methyl-3-hydroxy-tetra-decanoyl-ACP => 12-methyl-trans-tetra-dec-2-enoyl-ACP + H2O  (cytosol)
   Genes: 457390.3.peg.4368

82. 12-methyl-trans-tetra-dec-2-enoyl-ACPNAD+ oxidoreductase (A-specific) (EAR12M14x)
   12-methyl-trans-tetra-dec-2-enoyl-ACP + H+ + NADH => 12-methyl-tetra-decanoyl-ACP + NAD+  (cytosol)
   Genes: 457390.3.peg.4356

83. 12-methyl-tetra-decanoyl-ACPmalonyl-[acyl-carrier-protein] C-acyltransferase (decarboxylating) (3OAS12M14)
   12-methyl-tetra-decanoyl-ACP + H+ + Malonyl-[acyl-carrier protein] => 14-methyl-3-oxo-hexa-decanoyl-ACP + acyl carrier protein + CO2  (cytosol)
   Genes: (457390.3.peg.2505 and 457390.3.peg.3) or (457390.3.peg.2505 and 457390.3.peg.3617) or (457390.3.peg.2505 and 457390.3.peg.800) or (457390.3.peg.3 and 457390.3.peg.3617 and 457390.3.peg.4067 and 457390.3.peg.4069 and 457390.3.peg.800) or (457390.3.peg.3617 and 457390.3.peg.4069) or (457390.3.peg.4069 and 457390.3.peg.800)

84. 14-methyl-3-oxo-hexa-decanoyl-ACPNADP+ oxidoreductase (3OAR14M16)
   14-methyl-3-oxo-hexa-decanoyl-ACP + H+ + NADPH <=> 14-methyl-3-hydroxy-hexa-decanoyl-ACP + NADP+  (cytosol)
   Genes: 457390.3.peg.128 or 457390.3.peg.2959 or 457390.3.peg.3606 or 457390.3.peg.4066 or 457390.3.peg.4076 or 457390.3.peg.799

85. 14-methyl-3-hydroxy-hexa-decanoyl-ACP hydro-lyase (3HAD14M16)
   14-methyl-3-hydroxy-hexa-decanoyl-ACP => 14-methyl-trans-hexa-dec-2-enoyl-ACP + H2O  (cytosol)
   Genes: 457390.3.peg.4368

86. 14-methyl-trans-hexa-dec-2-enoyl-ACPNAD+ oxidoreductase (A-specific) (EAR14M16x)
   14-methyl-trans-hexa-dec-2-enoyl-ACP + H+ + NADH => 14-methyl-hexa-decanoyl-ACP + NAD+  (cytosol)
   Genes: 457390.3.peg.4356

87. fatty-acid--CoA ligase (tetradecanoate) (FACOAL140)
   ATP + CoA + tetradecanoate (n-C14:0) <=> AMP + Diphosphate + Tetradecanoyl-CoA (n-C14:0CoA)  (cytosol)
   Genes: 457390.3.peg.2268 or 457390.3.peg.2685 or 457390.3.peg.3358 or 457390.3.peg.605 or 457390.3.peg.714

88. fatty-acid--CoA ligase (hexadecanoate) (FACOAL160), EC 6.2.1.3
   ATP + CoA + Hexadecanoate (n-C16:0) <=> AMP + Palmitoyl-CoA (n-C16:0CoA) + Diphosphate  (cytosol)
   Genes: 457390.3.peg.2268 or 457390.3.peg.2685 or 457390.3.peg.3358 or 457390.3.peg.605 or 457390.3.peg.714

89. Fatty-Acid- Coenzyme A Ligase (Hexadecenoate) (FACOAL161)
   ATP + CoA + Hexadecenoate (n-C16:1) <=> AMP + Hexadecenoyl-CoA (n-C16:1CoA) + Diphosphate  (cytosol)
   Genes: 457390.3.peg.2268 or 457390.3.peg.2685 or 457390.3.peg.3358 or 457390.3.peg.605 or 457390.3.peg.714

90. fatty-acid--CoA ligase (octadecanoate) (FACOAL180), EC 6.2.1.3
   ATP + CoA + octadecanoate (n-C18:0) <=> AMP + Diphosphate + Stearoyl-CoA (n-C18:0CoA)  (cytosol)
   Genes: 457390.3.peg.2268 or 457390.3.peg.2685 or 457390.3.peg.3358 or 457390.3.peg.605 or 457390.3.peg.714

91. fatty-acid--CoA ligase (octadecenoate) (FACOAL181)
   ATP + CoA + octadecenoate (n-C18:1) <=> AMP + Octadecenoyl-CoA (n-C18:1CoA) + Diphosphate  (cytosol)
   Genes: 457390.3.peg.2268 or 457390.3.peg.2685 or 457390.3.peg.3358 or 457390.3.peg.605 or 457390.3.peg.714

92. fatty-acid--CoA ligase (ANTEISO15) (FACOALAI15)
   ATP + CoA + Fatty acid (Anteiso-C15:0) <=> fa4coa,Anteiso-C15:0 CoA Anteisopentadecanoyl-CoA + AMP + Diphosphate  (cytosol)
   Genes: 457390.3.peg.2268 or 457390.3.peg.2685 or 457390.3.peg.3358 or 457390.3.peg.605 or 457390.3.peg.714

93. fatty-acid--CoA ligase (ANTEISO17) (FACOALAI17)
   ATP + CoA + Fatty acid (Anteiso-C17:0) <=> fa12coa,Anteiso-C17:0 CoA Anteisoheptadecanoyl-CoA + AMP + Diphosphate  (cytosol)
   Genes: 457390.3.peg.2268 or 457390.3.peg.2685 or 457390.3.peg.3358 or 457390.3.peg.605 or 457390.3.peg.714

94. fatty-acid--CoA ligase (ISO14) (FACOALI14)
   ATP + CoA + Fatty acid (Iso-C14:0) <=> AMP + fa1coa,Iso-C14:0 CoA Isotetradecanoyl-CoA + Diphosphate  (cytosol)
   Genes: 457390.3.peg.2268 or 457390.3.peg.2685 or 457390.3.peg.3358 or 457390.3.peg.605 or 457390.3.peg.714

95. fatty-acid--CoA ligase (ISO15) (FACOALI15)
   ATP + CoA + Fatty acid (Iso-C15:0) <=> AMP + fa3coa,Iso-C15:0 CoA Isopentadecanoyl-CoA + Diphosphate  (cytosol)
   Genes: 457390.3.peg.2268 or 457390.3.peg.2685 or 457390.3.peg.3358 or 457390.3.peg.605 or 457390.3.peg.714

96. fatty-acid--CoA ligase (ISO16) (FACOALI16)
   ATP + CoA + Fatty acid (iso-C16:0) <=> AMP + fa6coa,Iso-C16:0 CoA Isohexadecanoyl-CoA + Diphosphate  (cytosol)
   Genes: 457390.3.peg.2268 or 457390.3.peg.2685 or 457390.3.peg.3358 or 457390.3.peg.605 or 457390.3.peg.714

97. fatty-acid--CoA ligase (ISO17) (FACOALI17)
   ATP + CoA + Fatty acid (Iso-C17:0) <=> AMP + fa11coa, Iso-C17:0 CoA Isoheptadecanoyl-CoA + Diphosphate  (cytosol)
   Genes: 457390.3.peg.2268 or 457390.3.peg.2685 or 457390.3.peg.3358 or 457390.3.peg.605 or 457390.3.peg.714

98. beta-ketoacyl-ACP synthase (KAS14), EC 2.3.1.-, 2.3.1.179, 2.3.1.180
   Acetyl-ACP + H+ + Malonyl-[acyl-carrier protein] => acyl carrier protein + Acetoacetyl-ACP + CO2  (cytosol)
   Genes: (457390.3.peg.2505 and 457390.3.peg.3) or (457390.3.peg.2505 and 457390.3.peg.3617) or (457390.3.peg.2505 and 457390.3.peg.800) or (457390.3.peg.3 and 457390.3.peg.3617 and 457390.3.peg.4067 and 457390.3.peg.4069 and 457390.3.peg.4075 and 457390.3.peg.800) or (457390.3.peg.3617 and 457390.3.peg.4069) or (457390.3.peg.4069 and 457390.3.peg.800)

99. 3-oxoacyl-[acyl-carrier-protein] reductase (n-C4:0) (3OAR40), EC 1.1.1.100
   Acetoacetyl-ACP + H+ + NADPH <=> (3R)-3-Hydroxyacyl-[acyl-carrier protein] + NADP+  (cytosol)
   Genes: 457390.3.peg.128 or 457390.3.peg.2959 or 457390.3.peg.3606 or 457390.3.peg.4066 or 457390.3.peg.4076 or 457390.3.peg.799

100. 3-hydroxyacyl-[acyl-carrier-protein] dehydratase (n-C4:0) (3HAD40), EC 4.2.1.58
   (3R)-3-Hydroxyacyl-[acyl-carrier protein] => But-2-enoyl-[acyl-carrier protein] + H2O  (cytosol)
   Genes: 457390.3.peg.4368

101. enoyl-[acyl-carrier-protein] reductase (NADH) (n-C4:0) (EAR40x), EC 2.3.1.-
   But-2-enoyl-[acyl-carrier protein] + H+ + NADH => Butyryl-ACP (n-C4:0ACP) + NAD+  (cytosol)
   Genes: 457390.3.peg.4356

102. 3-oxoacyl-[acyl-carrier-protein] synthase (n-C6:0) (3OAS60), EC 2.3.1.86
   Butyryl-ACP (n-C4:0ACP) + H+ + Malonyl-[acyl-carrier protein] => 3-Oxohexanoyl-[acyl-carrier protein] + acyl carrier protein + CO2  (cytosol)
   Genes: (457390.3.peg.2505 and 457390.3.peg.3) or (457390.3.peg.2505 and 457390.3.peg.3617) or (457390.3.peg.2505 and 457390.3.peg.800) or (457390.3.peg.3 and 457390.3.peg.3617 and 457390.3.peg.4067 and 457390.3.peg.4069 and 457390.3.peg.4075 and 457390.3.peg.800) or (457390.3.peg.3617 and 457390.3.peg.4069) or (457390.3.peg.4069 and 457390.3.peg.800)

103. 3-oxoacyl-[acyl-carrier-protein] reductase (n-C6:0) (3OAR60), EC 1.1.1.100, 2.3.1.-, 2.3.1.85
   3-Oxohexanoyl-[acyl-carrier protein] + H+ + NADPH <=> (R)-3-Hydroxyhexanoyl-[acyl-carrier protein] + NADP+  (cytosol)
   Genes: 457390.3.peg.128 or 457390.3.peg.2959 or 457390.3.peg.3606 or 457390.3.peg.4066 or 457390.3.peg.4076 or 457390.3.peg.799

104. 3-hydroxyacyl-[acyl-carrier-protein] dehydratase (n-C6:0) (3HAD60), EC 2.3.1.-, 2.3.1.85, 2.3.1.86
   (R)-3-Hydroxyhexanoyl-[acyl-carrier protein] => H2O + trans-Hex-2-enoyl-[acyl-carrier protein]  (cytosol)
   Genes: 457390.3.peg.4368

105. enoyl-[acyl-carrier-protein] reductase (NADH) (n-C6:0) (EAR60x), EC 2.3.1.-
   H+ + NADH + trans-Hex-2-enoyl-[acyl-carrier protein] => Hexanoyl-ACP (n-C6:0ACP) + NAD+  (cytosol)
   Genes: 457390.3.peg.4356

106. 3-oxoacyl-[acyl-carrier-protein] synthase (n-C8:0) (3OAS80), EC 2.3.1.86
   H+ + Hexanoyl-ACP (n-C6:0ACP) + Malonyl-[acyl-carrier protein] => 3-Oxooctanoyl-[acyl-carrier protein] + acyl carrier protein + CO2  (cytosol)
   Genes: (457390.3.peg.2505 and 457390.3.peg.3) or (457390.3.peg.2505 and 457390.3.peg.3617) or (457390.3.peg.2505 and 457390.3.peg.800) or (457390.3.peg.3 and 457390.3.peg.3617 and 457390.3.peg.4067 and 457390.3.peg.4069 and 457390.3.peg.4075 and 457390.3.peg.800) or (457390.3.peg.3617 and 457390.3.peg.4069) or (457390.3.peg.4069 and 457390.3.peg.800)

107. 3-oxoacyl-[acyl-carrier-protein] reductase (n-C8:0) (3OAR80), EC 1.1.1.100, 2.3.1.-, 2.3.1.85
   3-Oxooctanoyl-[acyl-carrier protein] + H+ + NADPH <=> (R)-3-Hydroxyoctanoyl-[acyl-carrier protein] + NADP+  (cytosol)
   Genes: 457390.3.peg.128 or 457390.3.peg.2959 or 457390.3.peg.3606 or 457390.3.peg.4066 or 457390.3.peg.4076 or 457390.3.peg.799

108. 3-hydroxyacyl-[acyl-carrier-protein] dehydratase (n-C8:0) (3HAD80), EC 2.3.1.-, 2.3.1.85, 2.3.1.86
   (R)-3-Hydroxyoctanoyl-[acyl-carrier protein] => H2O + trans-Oct-2-enoyl-[acyl-carrier protein]  (cytosol)
   Genes: 457390.3.peg.4368

109. enoyl-[acyl-carrier-protein] reductase (NADH) (n-C8:0) (EAR80x), EC 2.3.1.-
   H+ + NADH + trans-Oct-2-enoyl-[acyl-carrier protein] => NAD+ + Octanoyl-ACP (n-C8:0ACP)  (cytosol)
   Genes: 457390.3.peg.4356

110. 3-oxoacyl-[acyl-carrier-protein] synthase (n-C10:0) (3OAS100), EC 2.3.1.86
   H+ + Malonyl-[acyl-carrier protein] + Octanoyl-ACP (n-C8:0ACP) => 3-Oxodecanoyl-[acyl-carrier protein] + acyl carrier protein + CO2  (cytosol)
   Genes: (457390.3.peg.2505 and 457390.3.peg.3) or (457390.3.peg.2505 and 457390.3.peg.3617) or (457390.3.peg.2505 and 457390.3.peg.800) or (457390.3.peg.3 and 457390.3.peg.3617 and 457390.3.peg.4067 and 457390.3.peg.4069 and 457390.3.peg.4075 and 457390.3.peg.800) or (457390.3.peg.3617 and 457390.3.peg.4069) or (457390.3.peg.4069 and 457390.3.peg.800)

111. 3-oxoacyl-[acyl-carrier-protein] reductase (n-C10:0) (3OAR100), EC 1.1.1.100, 2.3.1.-, 2.3.1.85
   3-Oxodecanoyl-[acyl-carrier protein] + H+ + NADPH <=> (R)-3-Hydroxydecanoyl-[acyl-carrier protein] + NADP+  (cytosol)
   Genes: 457390.3.peg.128 or 457390.3.peg.2959 or 457390.3.peg.3606 or 457390.3.peg.4066 or 457390.3.peg.4076 or 457390.3.peg.799

112. 3-hydroxyacyl-[acyl-carrier-protein] dehydratase (n-C10:0) (3HAD100), EC 2.3.1.-, 2.3.1.85, 2.3.1.86
   (R)-3-Hydroxydecanoyl-[acyl-carrier protein] => H2O + trans-Dec-2-enoyl-[acyl-carrier protein]  (cytosol)
   Genes: 457390.3.peg.4368

113. enoyl-[acyl-carrier-protein] reductase (NADH) (n-C10:0) (EAR100x), EC 2.3.1.-
   H+ + NADH + trans-Dec-2-enoyl-[acyl-carrier protein] => Decanoyl-ACP (n-C10:0ACP) + NAD+  (cytosol)
   Genes: 457390.3.peg.4356

114. 3-oxoacyl-[acyl-carrier-protein] synthase (n-C12:0) (3OAS120), EC 2.3.1.86
   Decanoyl-ACP (n-C10:0ACP) + H+ + Malonyl-[acyl-carrier protein] => 3-Oxododecanoyl-[acyl-carrier protein] + acyl carrier protein + CO2  (cytosol)
   Genes: (457390.3.peg.2505 and 457390.3.peg.3) or (457390.3.peg.2505 and 457390.3.peg.3617) or (457390.3.peg.2505 and 457390.3.peg.800) or (457390.3.peg.3 and 457390.3.peg.3617 and 457390.3.peg.4067 and 457390.3.peg.4069 and 457390.3.peg.4075 and 457390.3.peg.800) or (457390.3.peg.3617 and 457390.3.peg.4069) or (457390.3.peg.4069 and 457390.3.peg.800)

115. 3-oxoacyl-[acyl-carrier-protein] reductase (n-C12:0) (3OAR120), EC 1.1.1.100, 2.3.1.-, 2.3.1.85
   3-Oxododecanoyl-[acyl-carrier protein] + H+ + NADPH <=> (R)-3-Hydroxydodecanoyl-[acyl-carrier protein] + NADP+  (cytosol)
   Genes: 457390.3.peg.128 or 457390.3.peg.2959 or 457390.3.peg.3606 or 457390.3.peg.4066 or 457390.3.peg.4076 or 457390.3.peg.799

116. 3-hydroxyacyl-[acyl-carrier-protein] dehydratase (n-C12:0) (3HAD120), EC 2.3.1.-, 2.3.1.85, 2.3.1.86
   (R)-3-Hydroxydodecanoyl-[acyl-carrier protein] => H2O + trans-Dodec-2-enoyl-[acyl-carrier protein]  (cytosol)
   Genes: 457390.3.peg.4368

117. enoyl-[acyl-carrier-protein] reductase (NADH) (n-C12:0) (EAR120x), EC 2.3.1.-
   H+ + NADH + trans-Dodec-2-enoyl-[acyl-carrier protein] => Dodecanoyl-ACP (n-C12:0ACP) + NAD+  (cytosol)
   Genes: 457390.3.peg.4356

Genes: 457390.3.peg.4368, 457390.3.peg.128, 457390.3.peg.2959, 457390.3.peg.3606, 457390.3.peg.4066, 457390.3.peg.4076, 457390.3.peg.799, 457390.3.peg.2505, 457390.3.peg.3, 457390.3.peg.3617, 457390.3.peg.800, 457390.3.peg.4067, 457390.3.peg.4069, 457390.3.peg.4075, 457390.3.peg.4356, 457390.3.peg.2268, 457390.3.peg.2685, 457390.3.peg.3358, 457390.3.peg.605, 457390.3.peg.714